Lactobacillus kunkeei strain LAla (Tjmoutinho/Lactobacillus): Phenylalanine, tyrosine and tryptophan biosynthesis
Organism: Apilactobacillus kunkeei
9 reactions and 8 genes.
The model file names no subsystems; reactions are grouped by the subsystem or pathway that their identifiers have in BiGG, VMH, KEGG or MetaCyc, so a group may be only a fragment of its pathway.

1. ATP:shikimate 3-phosphotransferase, EC 2.7.1.71
   ATP + Shikimate <-> ADP + H+ + 3-phosphoshikimate  (cytosol)
   Genes: 148814_._9_._peg_._132

2. 5-O-(1-Carboxyvinyl)-3-phosphoshikimate phosphate-lyase (chorismate-forming), EC 4.2.3.5
   5-O--1-Carboxyvinyl-3-phosphoshikimate -> Phosphate + Chorismate  (cytosol)
   Genes: 148814_._9_._peg_._130

3. Chorismate pyruvate-lyase (amino-accepting), EC 4.1.3.27
   L-Glutamine + Chorismate -> Pyruvate + L-Glutamate + H+ + Anthranilate  (cytosol)
   Genes: 148814_._9_._peg_._104

4. N-(5-Phospho-D-ribosyl)anthranilate:pyrophosphate phosphoribosyl-transferase, EC 2.4.2.18
   Anthranilate + PRPP -> PPi + H+ + N-5-phosphoribosyl-anthranilate  (cytosol)
   Genes: 148814_._9_._peg_._106

5. N-(5-Phospho-beta-D-ribosyl)anthranilate ketol-isomerase, EC 5.3.1.24
   N-5-phosphoribosyl-anthranilate <-> 1-(2-carboxyphenylamino)-1-deoxyribulose 5-phosphate  (cytosol)
   Genes: 148814_._9_._peg_._108

6. 1-(2-Carboxyphenylamino)-1-deoxy-D-ribulose-5-phosphate carboxy-lyase(cyclizing), EC 4.1.1.48
   H+ + 1-(2-carboxyphenylamino)-1-deoxyribulose 5-phosphate -> H2O + CO2 + Indoleglycerol phosphate  (cytosol)
   Genes: 148814_._9_._peg_._107

7. (1S,2R)-1-C-(indol-3-yl)glycerol 3-phosphate D-glyceraldehyde-3-phosphate-lyase, EC 4.1.2.8, 4.2.1.20
   Indoleglycerol phosphate <-> Glyceraldehyde3-phosphate + indol  (cytosol)
   Genes: 148814_._9_._peg_._109 and 148814_._9_._peg_._110

8. L-serine hydro-lyase (adding indole; L-tryptophan-forming), EC 4.2.1.122, 4.2.1.20
   L-Serine + indol -> H2O + L-Tryptophan  (cytosol)
   Genes: 148814_._9_._peg_._109 and 148814_._9_._peg_._110

9. chorismate pyruvate-lyase (amino-accepting; anthranilate-forming), EC 4.1.3.27
   NH3 + Chorismate -> H2O + Pyruvate + H+ + Anthranilate  (cytosol)
   Genes: 148814_._9_._peg_._104

Genes: 148814_._9_._peg_._109, 148814_._9_._peg_._110, 148814_._9_._peg_._132, 148814_._9_._peg_._104, 148814_._9_._peg_._130, 148814_._9_._peg_._108, 148814_._9_._peg_._106, 148814_._9_._peg_._107